Pathway: Biosynthesis of secondary metabolites - Escherichia coli DH1 (part 3 of 3)
KEGG pathway edj01110
Organism: Escherichia coli DH1 (Prokaryotes > Bacteria > Enterobacteria > Escherichia)
Projected from a reference pathway through KEGG orthologs, so not all of it need apply to this organism.

## Further reactions
  N-Methylputrescine <=> 1-Methylpyrrolinium. N-Methylputrescine + Oxygen + H+ <=> 1-Methylpyrrolinium + Hydrogen peroxide + Ammonia (R04027, EC 1.4.3.21). Catalysed by primary-amine oxidase: tynA.
  S-Adenosylmethioninamine + Putrescine <=> Spermidine. S-Adenosylmethioninamine + Putrescine <=> 5'-Methylthioadenosine + Spermidine (R01920, EC 2.5.1.16). Catalysed by spermidine synthase: speE (ECDH1ME8569_0115).
  sn-Glycerol 3-phosphate <=> Glycerone phosphate. sn-Glycerol 3-phosphate + NAD+ <=> Glycerone phosphate + NADH + H+ (R00842, EC 1.1.1.94). Catalysed by glycerol-3-phosphate dehydrogenase (NAD(P)+): gpsA (ECDH1ME8569_3493).
  sn-Glycerol 3-phosphate <=> Glycerone phosphate. sn-Glycerol 3-phosphate + NADP+ <=> Glycerone phosphate + NADPH + H+ (R00844, EC 1.1.1.94). Catalysed by glycerol-3-phosphate dehydrogenase (NAD(P)+): gpsA.
  sn-Glycerol 3-phosphate <=> Glycerone phosphate. sn-Glycerol 3-phosphate + FAD <=> Glycerone phosphate + FADH2 (R00848, EC 1.1.5.3). Catalysed by glycerol-3-phosphate dehydrogenase: glpA (ECDH1ME8569_2176), glpD (ECDH1ME8569_3304); glycerol-3-phosphate dehydrogenase subunit B: glpB (ECDH1ME8569_2177); glycerol-3-phosphate dehydrogenase subunit C: glpC (ECDH1ME8569_2178).
  sn-Glycerol 3-phosphate <=> 1-Acyl-sn-glycerol 3-phosphate. sn-Glycerol 3-phosphate + Acyl-CoA <=> 1-Acyl-sn-glycerol 3-phosphate + CoA (R00851, EC 2.3.1.15). Catalysed by glycerol-3-phosphate O-acyltransferase: plsB (ECDH1ME8569_3898).
  sn-Glycerol 3-phosphate <=> 1-Acyl-sn-glycerol 3-phosphate. Acyl phosphate + sn-Glycerol 3-phosphate <=> 1-Acyl-sn-glycerol 3-phosphate + Orthophosphate (R12241, EC 2.3.1.275). Catalysed by acyl phosphate:glycerol-3-phosphate acyltransferase: ygiH (ECDH1ME8569_2956).
  D-Ribulose 5-phosphate <=> D-Xylulose 5-phosphate (R01529, EC 5.1.3.1). Catalysed by ribulose-phosphate 3-epimerase: rpe (ECDH1ME8569_3265).
  2-Polyprenyl-6-methoxyphenol <=> 2-Polyprenyl-6-methoxy-1,4-benzoquinone. 2-Polyprenyl-6-methoxyphenol + Oxygen <=> 2-Polyprenyl-6-methoxy-1,4-benzoquinone + H2O (R08773, EC 1.14.13.-). Catalysed by 2-octaprenyl-6-methoxyphenol hydroxylase: ubiH.
  2-Polyprenyl-6-methoxy-1,4-benzoquinone <=> 2-Polyprenyl-3-methyl-6-methoxy-1,4-benzoquinone. 2-Polyprenyl-6-methoxy-1,4-benzoquinone + S-Adenosyl-L-methionine <=> 2-Polyprenyl-3-methyl-6-methoxy-1,4-benzoquinone + S-Adenosyl-L-homocysteine (R08774). Catalysed by demethylmenaquinone methyltransferase / 2-methoxy-6-polyprenyl-1,4-benzoquinol methylase: ubiE.
  2-Polyprenyl-3-methyl-6-methoxy-1,4-benzoquinone <=> 2-Polyprenyl-3-methyl-5-hydroxy-6-methoxy-1,4-benzoquinone. 2-Polyprenyl-3-methyl-6-methoxy-1,4-benzoquinone + Reduced acceptor + Oxygen <=> 2-Polyprenyl-3-methyl-5-hydroxy-6-methoxy-1,4-benzoquinone + Acceptor + H2O (R08775, EC 1.14.13.-). Catalysed by 3-demethoxyubiquinol 3-hydroxylase: ubiF.
  D-Fructose 6-phosphate <=> D-Fructose 1,6-bisphosphate. ATP + D-Fructose 6-phosphate <=> ADP + D-Fructose 1,6-bisphosphate (R00756, EC 2.7.1.11). Catalysed by 6-phosphofructokinase 1: pfkA (ECDH1ME8569_3785); 6-phosphofructokinase 2: pfkB (ECDH1ME8569_1667).
  D-Fructose 1,6-bisphosphate <=> Glycerone phosphate + D-Glyceraldehyde 3-phosphate (R01068, EC 4.1.2.13). Catalysed by fructose-bisphosphate aldolase, class II: fbaA (ECDH1ME8569_2826); fructose-bisphosphate aldolase, class I: fbaB (ECDH1ME8569_2031).
  D-Glyceraldehyde 3-phosphate <=> Glycerone phosphate (R01015, EC 5.3.1.1). Catalysed by triosephosphate isomerase (TIM): tpiA (ECDH1ME8569_3788).
  D-Glyceraldehyde 3-phosphate <=> 3-Phospho-D-glyceroyl phosphate. D-Glyceraldehyde 3-phosphate + Orthophosphate + NAD+ <=> 3-Phospho-D-glyceroyl phosphate + NADH + H+ (R01061, EC 1.2.1.12). Catalysed by glyceraldehyde 3-phosphate dehydrogenase (phosphorylating): gapA (ECDH1ME8569_1723).
  D-Glyceraldehyde 3-phosphate + D-Fructose 6-phosphate <=> D-Erythrose 4-phosphate + D-Xylulose 5-phosphate. D-Fructose 6-phosphate + D-Glyceraldehyde 3-phosphate <=> D-Erythrose 4-phosphate + D-Xylulose 5-phosphate (R01067, EC 2.2.1.1). Catalysed by transketolase: tktB (ECDH1ME8569_2390), tktA (ECDH1ME8569_2835).
  D-Glyceraldehyde 3-phosphate + Sedoheptulose 7-phosphate <=> D-Xylulose 5-phosphate + D-Ribose 5-phosphate. Sedoheptulose 7-phosphate + D-Glyceraldehyde 3-phosphate <=> D-Ribose 5-phosphate + D-Xylulose 5-phosphate (R01641, EC 2.2.1.1). Catalysed by transketolase: tktB, tktA.
  D-Ribose 5-phosphate <=> 5-Phospho-alpha-D-ribose 1-diphosphate. ATP + D-Ribose 5-phosphate <=> AMP + 5-Phospho-alpha-D-ribose 1-diphosphate (R01049, EC 2.7.6.1). Catalysed by ribose-phosphate pyrophosphokinase: prsA (ECDH1ME8569_1146).
  D-Ribose 5-phosphate <=> D-Ribulose 5-phosphate (R01056, EC 5.3.1.6). Catalysed by ribose 5-phosphate isomerase A: rpiA (ECDH1ME8569_2815); ribose 5-phosphate isomerase B: rpiB (ECDH1ME8569_3949).
  D-Glyceraldehyde 3-phosphate + Sedoheptulose 7-phosphate <=> D-Erythrose 4-phosphate + D-Fructose 6-phosphate. Sedoheptulose 7-phosphate + D-Glyceraldehyde 3-phosphate <=> D-Erythrose 4-phosphate + D-Fructose 6-phosphate (R08575, EC 2.2.1.2). Catalysed by transaldolase: talB (ECDH1ME8569_0008), talA (ECDH1ME8569_2389).
  D-Fructose 6-phosphate <=> D-Fructose 1,6-bisphosphate. D-Fructose 1,6-bisphosphate + H2O <=> D-Fructose 6-phosphate + Orthophosphate (R00762, EC 3.1.3.11). Catalysed by fructose-1,6-bisphosphatase II: yggF (ECDH1ME8569_2831), glpX (ECDH1ME8569_3794); fructose-1,6-bisphosphatase I: fbp (ECDH1ME8569_4088).
  2-Oxoadipate <=> Glutaryl-CoA. 2-Oxoadipate + CoA + NAD+ <=> Glutaryl-CoA + CO2 + NADH + H+ (R01933, EC 1.2.1.-). Catalysed by dihydrolipoyl dehydrogenase: lpd; 2-oxoglutarate dehydrogenase E2 component (dihydrolipoamide succinyltransferase): sucB.
  Indole <=> L-Tryptophan. L-Serine + Indole <=> L-Tryptophan + H2O (R00674, EC 4.2.1.20). Catalysed by tryptophan synthase alpha chain: trpA; tryptophan synthase beta chain: trpB.
  S-Adenosyl-L-methionine <=> S-Adenosylmethioninamine. S-Adenosyl-L-methionine + H+ <=> S-Adenosylmethioninamine + CO2 (R00178, EC 4.1.1.50). Catalysed by S-adenosylmethionine decarboxylase: speD (ECDH1ME8569_0114).
  Shikimate <=> 3-Dehydroshikimate. Shikimate + NAD+ <=> 3-Dehydroshikimate + NADH + H+ (R06847, EC 1.1.1.282). Catalysed by quinate/shikimate dehydrogenase: ydiB.
  L-Arginine <=> Agmatine. L-Arginine <=> Agmatine + CO2 (R00566, EC 4.1.1.19). Catalysed by arginine decarboxylase: adiA (ECDH1ME8569_3976); arginine decarboxylase: speA (ECDH1ME8569_2838).
  Agmatine <=> Putrescine. Agmatine + H2O <=> Putrescine + Urea (R01157, EC 3.5.3.11). Catalysed by agmatinase: speB (ECDH1ME8569_2837).
  Prephenate <=> 3-(4-Hydroxyphenyl)pyruvate. Prephenate + NAD+ <=> 3-(4-Hydroxyphenyl)pyruvate + CO2 + NADH + H+ (R01728, EC 1.3.1.12). Catalysed by chorismate mutase / prephenate dehydrogenase: tyrA.
  Isocitrate <=> Oxalosuccinate. Isocitrate + NADP+ <=> Oxalosuccinate + NADPH + H+ (R01899, EC 1.1.1.42). Catalysed by isocitrate dehydrogenase: icd (ECDH1ME8569_1071).
  Oxalosuccinate <=> 2-Oxoglutarate. Oxalosuccinate <=> 2-Oxoglutarate + CO2 (R00268, EC 1.1.1.42). Catalysed by isocitrate dehydrogenase: icd.
  (S)-Malate <=> Oxaloacetate. (S)-Malate + Quinone <=> Oxaloacetate + Hydroquinone (R00361, EC 1.1.5.4). Catalysed by malate dehydrogenase (quinone): mqo (ECDH1ME8569_2146).
  (S)-Malate <=> Fumarate. (S)-Malate <=> Fumarate + H2O (R01082, EC 4.2.1.2). Catalysed by fumarate hydratase D: ydhZ (ECDH1ME8569_1619); fumarate hydratase, class I: fumA (ECDH1ME8569_1555), fumB (ECDH1ME8569_3981); fumarate hydratase, class II: fumC (ECDH1ME8569_1554); fumarate hydratase E: yggD (ECDH1ME8569_2830).
  D-Glucose 1-phosphate <=> alpha-D-Glucose 6-phosphate (R00959, EC 5.4.2.2). Catalysed by phosphoglucomutase: pgm (ECDH1ME8569_0646).
  alpha-D-Glucose 6-phosphate <=> beta-D-Glucose 6-phosphate (R02739, EC 5.1.3.15, 5.3.1.9). Catalysed by glucose-6-phosphate 1-epimerase: yeaD (ECDH1ME8569_1724); glucose-6-phosphate isomerase: pgi (ECDH1ME8569_3881).
  beta-D-Glucose 6-phosphate <=> D-Glucono-1,5-lactone 6-phosphate. beta-D-Glucose 6-phosphate + NADP+ <=> D-Glucono-1,5-lactone 6-phosphate + NADPH + H+ (R02736, EC 1.1.1.363, 1.1.1.49). Catalysed by glucose-6-phosphate 1-dehydrogenase: zwf (ECDH1ME8569_1798).
  D-Glucono-1,5-lactone 6-phosphate <=> 6-Phospho-D-gluconate. D-Glucono-1,5-lactone 6-phosphate + H2O <=> 6-Phospho-D-gluconate (R02035, EC 3.1.1.31). Catalysed by 6-phosphogluconolactonase: ybhE (ECDH1ME8569_0720).
  6-Phospho-D-gluconate <=> D-Ribulose 5-phosphate. 6-Phospho-D-gluconate + NADP+ <=> D-Ribulose 5-phosphate + CO2 + NADPH + H+ (R01528, EC 1.1.1.44). Catalysed by 6-phosphogluconate dehydrogenase: gnd (ECDH1ME8569_1965).
  6-Phospho-D-gluconate <=> D-Ribulose 5-phosphate. 6-Phospho-D-gluconate + NAD+ <=> D-Ribulose 5-phosphate + CO2 + NADH + H+ (R10221, EC 1.1.1.343). Catalysed by 6-phosphogluconate dehydrogenase: gnd.
  beta-D-Glucose 6-phosphate <=> D-Glucono-1,5-lactone 6-phosphate. beta-D-Glucose 6-phosphate + NAD+ <=> D-Glucono-1,5-lactone 6-phosphate + NADH + H+ (R10907, EC 1.1.1.363). Catalysed by glucose-6-phosphate 1-dehydrogenase: zwf.
  alpha-D-Glucose 6-phosphate <=> beta-D-Fructose 6-phosphate (R02740, EC 5.3.1.9). Catalysed by glucose-6-phosphate isomerase: pgi.
  alpha-D-Glucose 6-phosphate <=> D-Fructose 6-phosphate (R13199, EC 5.3.1.9). Catalysed by glucose-6-phosphate isomerase: pgi.
  D-Glucose 1-phosphate <=> D-Glucose 6-phosphate (R08639, EC 5.4.2.2). Catalysed by phosphoglucomutase: pgm.
  D-Glucose 6-phosphate <=> D-Glucose. ATP + D-Glucose <=> ADP + D-Glucose 6-phosphate (R00299, EC 2.7.1.2). Catalysed by glucokinase: glk (ECDH1ME8569_2327).
  D-Gluconic acid <=> 6-Phospho-D-gluconate. ATP + D-Gluconic acid <=> ADP + 6-Phospho-D-gluconate (R01737, EC 2.7.1.12). Catalysed by gluconokinase: gntK (ECDH1ME8569_3314), idnK (ECDH1ME8569_4122).
  D-Glucose <=> D-Glucono-1,5-lactone. D-Glucose + Ubiquinone <=> D-Glucono-1,5-lactone + Ubiquinol (R06620, EC 1.1.5.2). Catalysed by quinoprotein glucose dehydrogenase: gcd (ECDH1ME8569_0118).
  D-Glucose 6-phosphate <=> D-Fructose 6-phosphate (R00771, EC 5.3.1.9). Catalysed by glucose-6-phosphate isomerase: pgi.
  1D-myo-Inositol 3-phosphate <=> myo-Inositol. 1D-myo-Inositol 3-phosphate + H2O <=> myo-Inositol + Orthophosphate (R01187, EC 3.1.3.25). Catalysed by myo-inositol-1(or 4)-monophosphatase: suhB (ECDH1ME8569_2460).
  Starch <=> D-Glucose 1-phosphate. Starch + Orthophosphate <=> Amylose + D-Glucose 1-phosphate (R02111, EC 2.4.1.1). Catalysed by glycogen phosphorylase: malP (ECDH1ME8569_3296), glgP (ECDH1ME8569_3306); 4-alpha-glucanotransferase: malQ (ECDH1ME8569_3295).
  Starch <=> Maltose + Dextrin. Starch <=> Dextrin + Maltose (R02112, EC 3.2.1.1). Catalysed by alpha-amylase: amyA (ECDH1ME8569_1867), malS (ECDH1ME8569_3452).
  Maltodextrin <=> Maltose. Maltodextrin + H2O <=> Maltose (R11262, EC 3.2.1.1). Catalysed by alpha-amylase: amyA, malS.
  alpha,alpha-Trehalose <=> D-Glucose. alpha,alpha-Trehalose + H2O <=> 2 D-Glucose (R00010, EC 3.2.1.28). Catalysed by alpha,alpha-trehalase: treA (ECDH1ME8569_1136), treF (ECDH1ME8569_3398).
  L-Homoserine <=> O-Succinyl-L-homoserine. Succinyl-CoA + L-Homoserine <=> CoA + O-Succinyl-L-homoserine (R01777, EC 2.3.1.46). Catalysed by homoserine O-succinyltransferase/O-acetyltransferase: metA (ECDH1ME8569_3869).
  O-Succinyl-L-homoserine <=> Succinate + L-Cystathionine. O-Succinyl-L-homoserine + L-Cysteine <=> L-Cystathionine + Succinate (R03260, EC 2.5.1.48). Catalysed by cystathionine gamma-synthase: metB (ECDH1ME8569_3808).
  Succinate <=> Succinyl-CoA. ATP + Succinate + CoA <=> ADP + Orthophosphate + Succinyl-CoA (R00405, EC 6.2.1.5). Catalysed by succinyl-CoA synthetase alpha subunit: sucD (ECDH1ME8569_0687); succinyl-CoA synthetase beta subunit: sucC (ECDH1ME8569_0686).
  Succinate <=> Fumarate. Quinone + Succinate <=> Hydroquinone + Fumarate (R02164, EC 1.3.5.1). Catalysed by succinate dehydrogenase flavoprotein subunit: sdhA (ECDH1ME8569_0682); succinate dehydrogenase iron-sulfur subunit: sdhB (ECDH1ME8569_0683); succinate dehydrogenase cytochrome b subunit: sdhC (ECDH1ME8569_0680); succinate dehydrogenase membrane anchor subunit: sdhD (ECDH1ME8569_0681); succinate dehydrogenase flavoprotein subunit: frdA (ECDH1ME8569_4014); succinate dehydrogenase iron-sulfur subunit: frdB (ECDH1ME8569_4013); succinate dehydrogenase subunit C: frdC (ECDH1ME8569_4012); succinate dehydrogenase subunit D: frdD (ECDH1ME8569_4011).
  L-Threonine <=> Glycine. L-Threonine <=> Glycine + Acetaldehyde (R00751, EC 4.1.2.48). Catalysed by threonine aldolase: ltaE (ECDH1ME8569_0822).
  L-Threonine <=> 2-Oxobutanoate. L-Threonine <=> 2-Oxobutanoate + Ammonia (R00996, EC 4.3.1.19). Catalysed by threonine dehydratase: tdcB, ilvA.
  Fe-coproporphyrin III <=> Coproporphyrin III. Fe-coproporphyrin III + 2 H+ <=> Coproporphyrin III + Fe2+ (R11329, EC 4.99.1.9). Catalysed by protoporphyrin/coproporphyrin ferrochelatase: hemH.
  Aminofructose 6-phosphate <=> Iminoerythrose 4-phosphate. Aminofructose 6-phosphate + D-Ribose 5-phosphate <=> Iminoerythrose 4-phosphate + Sedoheptulose 7-phosphate (R06590, EC 2.2.1.1). Catalysed by transketolase: tktB, tktA.
  Cadaverine <=> 5-Aminopentanal. Cadaverine + H2O + Oxygen <=> 5-Aminopentanal + Ammonia + Hydrogen peroxide (R06740, EC 1.4.3.21). Catalysed by primary-amine oxidase: tynA.
  AMP <=> ADP. ATP + AMP <=> 2 ADP (R00127, EC 2.7.4.3). Catalysed by adenylate kinase: adk (ECDH1ME8569_0458).
  IMP <=> 1-(5'-Phosphoribosyl)-5-formamido-4-imidazolecarboxamide. IMP + H2O <=> 1-(5'-Phosphoribosyl)-5-formamido-4-imidazolecarboxamide (R01127, EC 3.5.4.10). Catalysed by phosphoribosylaminoimidazolecarboxamide formyltransferase / IMP cyclohydrolase: purH (ECDH1ME8569_3866).
  IMP <=> Xanthosine 5'-phosphate. IMP + NAD+ + H2O <=> Xanthosine 5'-phosphate + NADH + H+ (R01130, EC 1.1.1.205). Catalysed by IMP dehydrogenase: guaB (ECDH1ME8569_2435).
  Xanthosine 5'-phosphate <=> Xanthine. Xanthosine 5'-phosphate + Diphosphate <=> Xanthine + 5-Phospho-alpha-D-ribose 1-diphosphate (R02142, EC 2.4.2.22, 2.4.2.8). Catalysed by hypoxanthine phosphoribosyltransferase: hpt (ECDH1ME8569_0119); xanthine phosphoribosyltransferase: gpt (ECDH1ME8569_0226).
  Xanthosine 5'-phosphate <=> Xanthosine. Xanthosine 5'-phosphate + H2O <=> Xanthosine + Orthophosphate (R02719, EC 3.1.3.5). Catalysed by 5'-nucleotidase: nagD (ECDH1ME8569_0633); 5'/3'-nucleotidase: surE (ECDH1ME8569_2654); 5'-nucleotidase / UDP-sugar diphosphatase: ushA (ECDH1ME8569_0464).
  Xanthosine <=> Xanthine. Xanthosine + Orthophosphate <=> Xanthine + alpha-D-Ribose 1-phosphate (R02297, EC 2.4.2.1). Catalysed by purine-nucleoside phosphorylase: xapA (ECDH1ME8569_2340); purine-nucleoside phosphorylase: deoD (ECDH1ME8569_4240); purine/pyrimidine-nucleoside phosphorylase: yaiE (ECDH1ME8569_0377).
  L-Asparagine <=> L-Aspartate. ATP + L-Aspartate + Ammonia <=> AMP + Diphosphate + L-Asparagine (R00483, EC 6.3.1.1). Catalysed by aspartate--ammonia ligase: asnA (ECDH1ME8569_3632).
  L-Asparagine <=> L-Aspartate. L-Asparagine + H2O <=> L-Aspartate + Ammonia (R00485, EC 3.5.1.1). Catalysed by L-asparaginase: ansA (ECDH1ME8569_1711), ansB (ECDH1ME8569_2857); L-asparaginase / beta-aspartyl-peptidase: iaaA (ECDH1ME8569_0781).
  Sulfate <=> Adenylyl sulfate. ATP + Sulfate <=> Diphosphate + Adenylyl sulfate (R00529, EC 2.7.7.4). Catalysed by sulfate adenylyltransferase subunit 1: cysN (ECDH1ME8569_2661); sulfate adenylyltransferase subunit 2: cysD (ECDH1ME8569_2662).
  L-Asparagine <=> L-Aspartate. ATP + L-Aspartate + L-Glutamine + H2O <=> AMP + Diphosphate + L-Asparagine + L-Glutamate (R00578, EC 6.3.5.4). Catalysed by asparagine synthase (glutamine-hydrolysing): asnB (ECDH1ME8569_0632).
  N-Acetylornithine <=> L-Ornithine. N-Acetylornithine + H2O <=> Acetate + L-Ornithine (R00669, EC 3.5.1.16). Catalysed by acetylornithine deacetylase: argE (ECDH1ME8569_3825).
  Ethanol <=> Acetaldehyde. Ethanol + NADP+ <=> Acetaldehyde + NADPH + H+ (R00746, EC 1.1.1.2). Catalysed by alcohol/geraniol dehydrogenase (NADP+): yjgB (ECDH1ME8569_4123); alcohol dehydrogenase (NADP+): yahK (ECDH1ME8569_0313).
  Ethanol <=> Acetaldehyde. Ethanol + NAD+ <=> Acetaldehyde + NADH + H+ (R00754, EC 1.1.1.1). Catalysed by S-(hydroxymethyl)glutathione dehydrogenase / alcohol dehydrogenase: frmA (ECDH1ME8569_0343); alcohol dehydrogenase: eutG (ECDH1ME8569_2378); acetaldehyde dehydrogenase / alcohol dehydrogenase: adhE (ECDH1ME8569_1179); alcohol dehydrogenase, propanol-preferring: adhP (ECDH1ME8569_1421); alcohol dehydrogenase: yiaY (ECDH1ME8569_3471).
  5-Phosphoribosylamine <=> 5-Phospho-alpha-D-ribose 1-diphosphate. 5-Phosphoribosylamine + Diphosphate + L-Glutamate <=> L-Glutamine + 5-Phospho-alpha-D-ribose 1-diphosphate + H2O (R01072, EC 2.4.2.14). Catalysed by amidophosphoribosyltransferase: purF (ECDH1ME8569_2250).
  L-Leucine <=> 4-Methyl-2-oxopentanoate. L-Leucine + 2-Oxoglutarate <=> 4-Methyl-2-oxopentanoate + L-Glutamate (R01090, EC 2.6.1.42). Catalysed by branched-chain amino acid aminotransferase: ilvE.
  Phenyllactate <=> Phenylpyruvate. Phenyllactate + NAD+ <=> Phenylpyruvate + NADH + H+ (R01370, EC 1.1.1.237). Catalysed by hydroxycarboxylate dehydrogenase B: ybiC (ECDH1ME8569_0754).
  Phenyllactate <=> Phenylpyruvate. Phenyllactate + NADP+ <=> Phenylpyruvate + NADPH + H+ (R01371, EC 1.1.1.237). Catalysed by hydroxycarboxylate dehydrogenase B: ybiC.
  alpha-D-Glucose <=> beta-D-Glucose (R01602, EC 5.1.3.3). Catalysed by aldose 1-epimerase: galM (ECDH1ME8569_0709), yihR (ECDH1ME8569_3750).
  beta-D-Glucose <=> beta-D-Glucose 6-phosphate. ATP + beta-D-Glucose <=> ADP + beta-D-Glucose 6-phosphate (R01600, EC 2.7.1.2). Catalysed by glucokinase: glk.
  Apo-[acyl-carrier protein] <=> Acyl-carrier protein. CoA + Apo-[acyl-carrier protein] <=> Adenosine 3',5'-bisphosphate + Acyl-carrier protein (R01625, EC 2.7.8.7). Catalysed by holo-[acyl-carrier protein] synthase: acpS (ECDH1ME8569_2490); enterobactin synthetase component D / holo-[acyl-carrier protein] synthase: entD.
  alpha-D-Glucose <=> alpha-D-Glucose 6-phosphate. ATP + alpha-D-Glucose <=> ADP + alpha-D-Glucose 6-phosphate (R01786, EC 2.7.1.2). Catalysed by glucokinase: glk.
  (S)-3-Hydroxybutanoyl-CoA <=> Acetoacetyl-CoA. (S)-3-Hydroxybutanoyl-CoA + NAD+ <=> Acetoacetyl-CoA + NADH + H+ (R01975, EC 1.1.1.35). Catalysed by 3-hydroxyacyl-CoA dehydrogenase / enoyl-CoA hydratase / 3-hydroxybutyryl-CoA epimerase: fadJ (ECDH1ME8569_2279); 3-hydroxyacyl-CoA dehydrogenase / enoyl-CoA hydratase / 3-hydroxybutyryl-CoA epimerase / enoyl-CoA isomerase: fadB (ECDH1ME8569_3723).
  N-Acetylornithine <=> N-Acetyl-L-glutamate 5-semialdehyde. N-Acetylornithine + 2-Oxoglutarate <=> N-Acetyl-L-glutamate 5-semialdehyde + L-Glutamate (R02283, EC 2.6.1.11). Catalysed by acetylornithine/N-succinyldiaminopimelate aminotransferase: argD (ECDH1ME8569_3239).
  Bilirubin beta-diglucuronide <=> D-Urobilinogen. Bilirubin beta-diglucuronide + 2 H2O + 3 Reduced acceptor <=> D-Urobilinogen + 2 D-Glucuronate + 3 Acceptor (R04979, EC 3.2.1.31). Catalysed by beta-glucuronidase: uidA (ECDH1ME8569_1560).
  Prunasin <=> Mandelonitrile. Prunasin + H2O <=> Mandelonitrile + D-Glucose (R02558, EC 3.2.1.21). Catalysed by beta-glucosidase: bglX.
  Prunasin <=> Amygdalin. Prunasin + D-Glucose <=> Amygdalin + H2O (R02985, EC 3.2.1.21). Catalysed by beta-glucosidase: bglX.
  (S)-3-Hydroxybutanoyl-CoA <=> Crotonoyl-CoA. (S)-3-Hydroxybutanoyl-CoA <=> Crotonoyl-CoA + H2O (R03026, EC 4.2.1.17). Catalysed by enoyl-CoA hydratase: paaF (ECDH1ME8569_1337); 3-hydroxyacyl-CoA dehydrogenase / enoyl-CoA hydratase / 3-hydroxybutyryl-CoA epimerase: fadJ; 3-hydroxyacyl-CoA dehydrogenase / enoyl-CoA hydratase / 3-hydroxybutyryl-CoA epimerase / enoyl-CoA isomerase: fadB.
  (R)-3-(4-Hydroxyphenyl)lactate <=> 3-(4-Hydroxyphenyl)pyruvate. (R)-3-(4-Hydroxyphenyl)lactate + NAD+ <=> 3-(4-Hydroxyphenyl)pyruvate + NADH + H+ (R03337, EC 1.1.1.237). Catalysed by hydroxycarboxylate dehydrogenase B: ybiC.
  (R)-3-(4-Hydroxyphenyl)lactate <=> 3-(4-Hydroxyphenyl)pyruvate. (R)-3-(4-Hydroxyphenyl)lactate + NADP+ <=> 3-(4-Hydroxyphenyl)pyruvate + NADPH + H+ (R03339, EC 1.1.1.237). Catalysed by hydroxycarboxylate dehydrogenase B: ybiC.
  5-Phosphoribosylamine <=> 5'-Phosphoribosylglycinamide. ATP + 5-Phosphoribosylamine + Glycine <=> ADP + Orthophosphate + 5'-Phosphoribosylglycinamide (R04144, EC 6.3.4.13). Catalysed by phosphoribosylamine---glycine ligase: purD (ECDH1ME8569_3865).
  5'-Phosphoribosylglycinamide <=> 5'-Phosphoribosyl-N-formylglycinamide. 10-Formyltetrahydrofolate + 5'-Phosphoribosylglycinamide <=> Tetrahydrofolate + 5'-Phosphoribosyl-N-formylglycinamide (R04325, EC 2.1.2.2). Catalysed by phosphoribosylglycinamide formyltransferase 1: purN (ECDH1ME8569_2426).
  5'-Phosphoribosyl-N-formylglycinamide <=> 2-(Formamido)-N1-(5'-phosphoribosyl)acetamidine. ATP + 5'-Phosphoribosyl-N-formylglycinamide + L-Glutamine + H2O <=> ADP + Orthophosphate + 2-(Formamido)-N1-(5'-phosphoribosyl)acetamidine + L-Glutamate (R04463, EC 6.3.5.3). Catalysed by phosphoribosylformylglycinamidine synthase: purL (ECDH1ME8569_2484).
  2-(Formamido)-N1-(5'-phosphoribosyl)acetamidine <=> Aminoimidazole ribotide. ATP + 2-(Formamido)-N1-(5'-phosphoribosyl)acetamidine <=> ADP + Orthophosphate + Aminoimidazole ribotide (R04208, EC 6.3.3.1). Catalysed by phosphoribosylformylglycinamidine cyclo-ligase: purM (ECDH1ME8569_2425).
  Aminoimidazole ribotide <=> 5-Carboxyamino-1-(5-phospho-D-ribosyl)imidazole. ATP + Aminoimidazole ribotide + HCO3- <=> ADP + Orthophosphate + 5-Carboxyamino-1-(5-phospho-D-ribosyl)imidazole (R07404, EC 6.3.4.18). Catalysed by 5-(carboxyamino)imidazole ribonucleotide synthase: purK (ECDH1ME8569_0507).
  5-Carboxyamino-1-(5-phospho-D-ribosyl)imidazole <=> 1-(5-Phospho-D-ribosyl)-5-amino-4-imidazolecarboxylate (R07405, EC 5.4.99.18). Catalysed by 5-(carboxyamino)imidazole ribonucleotide mutase: purE (ECDH1ME8569_0508).
  1-(5-Phospho-D-ribosyl)-5-amino-4-imidazolecarboxylate <=> 1-(5'-Phosphoribosyl)-5-amino-4-(N-succinocarboxamide)-imidazole. ATP + 1-(5-Phospho-D-ribosyl)-5-amino-4-imidazolecarboxylate + L-Aspartate <=> ADP + Orthophosphate + 1-(5'-Phosphoribosyl)-5-amino-4-(N-succinocarboxamide)-imidazole (R04591, EC 6.3.2.6). Catalysed by phosphoribosylaminoimidazole-succinocarboxamide synthase: purC (ECDH1ME8569_2402).
  1-(5'-Phosphoribosyl)-5-amino-4-(N-succinocarboxamide)-imidazole <=> 1-(5'-Phosphoribosyl)-5-amino-4-imidazolecarboxamide. 1-(5'-Phosphoribosyl)-5-amino-4-(N-succinocarboxamide)-imidazole <=> Fumarate + 1-(5'-Phosphoribosyl)-5-amino-4-imidazolecarboxamide (R04559, EC 4.3.2.2). Catalysed by adenylosuccinate lyase: purB (ECDH1ME8569_1066).
  1-(5'-Phosphoribosyl)-5-amino-4-imidazolecarboxamide <=> 1-(5'-Phosphoribosyl)-5-formamido-4-imidazolecarboxamide. 10-Formyltetrahydrofolate + 1-(5'-Phosphoribosyl)-5-amino-4-imidazolecarboxamide <=> Tetrahydrofolate + 1-(5'-Phosphoribosyl)-5-formamido-4-imidazolecarboxamide (R04560, EC 2.1.2.3). Catalysed by phosphoribosylaminoimidazolecarboxamide formyltransferase / IMP cyclohydrolase: purH.
  5'-Phosphoribosylglycinamide <=> 5'-Phosphoribosyl-N-formylglycinamide. Formate + ATP + 5'-Phosphoribosylglycinamide <=> ADP + Orthophosphate + 5'-Phosphoribosyl-N-formylglycinamide (R06974, EC 6.3.1.21). Catalysed by phosphoribosylglycinamide formyltransferase 2: purT (ECDH1ME8569_1795).
  (2S,3S)-3-Hydroxy-2-methylbutanoyl-CoA <=> 2-Methylacetoacetyl-CoA. (2S,3S)-3-Hydroxy-2-methylbutanoyl-CoA + NAD+ <=> 2-Methylacetoacetyl-CoA + NADH + H+ (R04203, EC 1.1.1.35). Catalysed by 3-hydroxyacyl-CoA dehydrogenase / enoyl-CoA hydratase / 3-hydroxybutyryl-CoA epimerase: fadJ; 3-hydroxyacyl-CoA dehydrogenase / enoyl-CoA hydratase / 3-hydroxybutyryl-CoA epimerase / enoyl-CoA isomerase: fadB.
  (2S,3S)-3-Hydroxy-2-methylbutanoyl-CoA <=> 2-Methylbut-2-enoyl-CoA. (2S,3S)-3-Hydroxy-2-methylbutanoyl-CoA <=> 2-Methylbut-2-enoyl-CoA + H2O (R04204, EC 4.2.1.17). Catalysed by enoyl-CoA hydratase: paaF; 3-hydroxyacyl-CoA dehydrogenase / enoyl-CoA hydratase / 3-hydroxybutyryl-CoA epimerase: fadJ; 3-hydroxyacyl-CoA dehydrogenase / enoyl-CoA hydratase / 3-hydroxybutyryl-CoA epimerase / enoyl-CoA isomerase: fadB.
  2-Octaprenyl-6-methoxy-1,4-benzoquinone <=> 2-Octaprenyl-3-methyl-6-methoxy-1,4-benzoquinone. 2-Octaprenyl-6-methoxy-1,4-benzoquinone + S-Adenosyl-L-methionine <=> 2-Octaprenyl-3-methyl-6-methoxy-1,4-benzoquinone + S-Adenosyl-L-homocysteine (R04990). Catalysed by demethylmenaquinone methyltransferase / 2-methoxy-6-polyprenyl-1,4-benzoquinol methylase: ubiE.
  2-Octaprenyl-3-methyl-5-hydroxy-6-methoxy-1,4-benzoquinone <=> Ubiquinone-8. 2-Octaprenyl-3-methyl-5-hydroxy-6-methoxy-1,4-benzoquinone + S-Adenosyl-L-methionine <=> Ubiquinone-8 + S-Adenosyl-L-homocysteine (R05614, EC 2.1.1.64). Catalysed by 2-polyprenyl-6-hydroxyphenyl methylase / 3-demethylubiquinone-9 3-methyltransferase: ubiG.
  Links Sinigrin and Sinigrin-6-phosphate. Sinigrin + Protein N(pi)-phospho-L-histidine <=> Sinigrin-6-phosphate + Protein histidine (R13791, EC 2.7.1.-). Catalysed by beta-glucoside PTS system EIICBA component: bglF (ECDH1ME8569_3610).
  UDP-glucose <=> D-Glucose 1-phosphate. UTP + D-Glucose 1-phosphate <=> Diphosphate + UDP-glucose (R00289, EC 2.7.7.9). Catalysed by UTP--glucose-1-phosphate uridylyltransferase: galU (ECDH1ME8569_1174), galF (ECDH1ME8569_1979).
  D-Fructose <=> D-Fructose 6-phosphate. ATP + D-Fructose <=> ADP + D-Fructose 6-phosphate (R00760, EC 2.7.1.4). Catalysed by fructokinase: mak (ECDH1ME8569_0380).
  Sucrose <=> D-Fructose. Sucrose + H2O <=> D-Fructose + D-Glucose (R00801, EC 3.2.1.20). Catalysed by alpha-glucosidase: malZ (ECDH1ME8569_0388).
  UDP-glucose <=> alpha,alpha'-Trehalose 6-phosphate. UDP-glucose + alpha-D-Glucose 6-phosphate <=> UDP + alpha,alpha'-Trehalose 6-phosphate (R02737, EC 2.4.1.15). Catalysed by trehalose 6-phosphate synthase: otsA (ECDH1ME8569_1840).
  alpha,alpha'-Trehalose 6-phosphate <=> alpha,alpha-Trehalose. alpha,alpha'-Trehalose 6-phosphate + H2O <=> alpha,alpha-Trehalose + Orthophosphate (R02778, EC 3.1.3.12). Catalysed by trehalose 6-phosphate phosphatase: otsB (ECDH1ME8569_1841).
  Enzyme N6-(dihydrolipoyl)lysine + NAD+ <=> Enzyme N6-(lipoyl)lysine + NADH + H+ (R07618, EC 1.8.1.4). Catalysed by dihydrolipoyl dehydrogenase: lpd.
  Sinigrin-6-phosphate + H2O <=> Allyl isothiocyanate + Sulfate + D-Glucose 6-phosphate (R13792, EC 3.2.1.86). Catalysed by 6-phospho-beta-glucosidase: ascB (ECDH1ME8569_2626), bglA (ECDH1ME8569_2803), bglB (ECDH1ME8569_3609).

## Other genes on the map
  glpE (ECDH1ME8569_3303): thiosulfate sulfurtransferase glpE [K02439; EC 2.8.1.1]
  plsX (ECDH1ME8569_1025): putative glycerol-3-phosphate acyltransferase PlsX [K03621; EC 2.3.1.274]
  yhbT (ECDH1ME8569_3048): hypothetical protein [K24843]

## Modules complete in this genome
  Valine/isoleucine biosynthesis, pyruvate => valine / 2-oxobutanoate => isoleucine (M00019)
  Cysteine biosynthesis, serine => cysteine (M00021)
  Shikimate pathway, phosphoenolpyruvate + erythrose-4P => chorismate (M00022)
  Tryptophan biosynthesis, chorismate => tryptophan (M00023)
  Phenylalanine biosynthesis, chorismate => phenylpyruvate => phenylalanine (M00024)
  Riboflavin biosynthesis, plants and bacteria, GTP => riboflavin/FMN/FAD (M00125)
  C10-C20 isoprenoid biosynthesis, bacteria (M00364)
  Histidine biosynthesis, PRPP => histidine (M00026)
  Glyoxylate cycle (M00012)
  Menaquinone biosynthesis, chorismate (+ polyprenyl-PP) => menaquinol (M00116)
  Ubiquinone biosynthesis, prokaryotes, chorismate (+ polyprenyl-PP) => ubiquinol (M00117)
  Pantothenate biosynthesis, valine/L-aspartate => pantothenate (M00119)
  Threonine biosynthesis, aspartate => homoserine => threonine (M00018)
  Heme biosynthesis, plants and bacteria, glutamate => heme (M00121)
  C5 isoprenoid biosynthesis, non-mevalonate pathway (M00096)
  Leucine biosynthesis, 2-oxoisovalerate => 2-oxoisocaproate (M00432)
  Siroheme biosynthesis, glutamyl-tRNA => siroheme (M00846)
  dTDP-L-Rha biosynthesis, Glc-1P => dTDP-L-Rha (M00793)
  Ubiquinone biosynthesis, O2-independent, prokaryotes, chorismate (+ polyprenyl-PP) => ubiquinol (M00989)
